One subsystem of bin_29_2_acIII_SEED_model (celawson87/reverseEcology), a genome-scale metabolic model of an organism or community that the file does not name: 10 reactions and 9 genes.
The model file names no subsystems; reactions are grouped by the subsystem or pathway that their identifiers have in BiGG, VMH, KEGG or MetaCyc, so a group may be only a fragment of its pathway.

- ATP + PAN <-> 4-phosphopantothenate + ADP in the cytosol_0. ATP:pantothenate 4'-phosphotransferase (EC 2.7.1.33), encoded by bin_29_2_acIII_CDS_335 or bin_29_2_acIII_CDS_511.
- L-Cysteine + 4-phosphopantothenate + CTP -> PPi + (R)-4'-Phosphopantothenoyl-L-cysteine + CMP in the cytosol_0. phosphopantothenate-cysteine ligase (EC 6.3.2.5), encoded by bin_29_2_acIII_CDS_1297.
- H+ + (R)-4'-Phosphopantothenoyl-L-cysteine -> CO2 + Phosphopantetheine in the cytosol_0. N-[(R)-4'-Phosphopantothenoyl]-L-cysteine carboxy-lyase (EC 4.1.1.36), encoded by bin_29_2_acIII_CDS_1297 and bin_29_2_acIII_CDS_1297.
- ATP + Phosphopantetheine <-> Dephospho-CoA + PPi in the cytosol_0. ATP:pantetheine-4'-phosphate adenylyltransferase (EC 2.7.7.3), encoded by bin_29_2_acIII_CDS_1874.
- ATP + L-Cysteine + 4-phosphopantothenate -> AMP + PPi + (R)-4'-Phosphopantothenoyl-L-cysteine in the cytosol_0. 4 Phosphopantothenate L cysteine ligase (EC 6.3.2.5), encoded by bin_29_2_acIII_CDS_1297.
- apo-ACP + CoA <-> ACP + Adenosine 3-5-bisphosphate in the cytosol_0. CoA:apo-[acyl-carrier-protein] pantetheinephosphotransferase (EC 2.7.8.7), encoded by bin_29_2_acIII_CDS_333.
- H+ + ALCTT + NADPH <-> NADP + 2,3-Dihydroxy-isovalerate in the cytosol_0. 2,3-Dihydroxy-3-methylbutanoate:NADP+ oxidoreductase (isomerizing) (EC 1.1.1.86), encoded by bin_29_2_acIII_CDS_1998.
- 2,3-Dihydroxy-isovalerate -> 3-Methyl-2-oxobutanoate + H2O in the cytosol_0. 2,3-Dihydroxy-3-methylbutanoate hydro-lyase (EC 4.2.1.9), encoded by bin_29_2_acIII_CDS_2001.
- 3-Methyl-2-oxobutanoate + H2O + 5-10-Methylenetetrahydrofolate <-> 2-Dehydropantoate + Tetrahydrofolate in the cytosol_0. 5,10-Methylenetetrahydrofolate:3-methyl-2-oxobutanoate (EC 2.1.2.11), encoded by bin_29_2_acIII_CDS_1383.
- NADP + Pantoate <-> H+ + 2-Dehydropantoate + NADPH in the cytosol_0. Pantoate NADP 2 oxidoreductase (EC 1.1.1.169), encoded by bin_29_2_acIII_CDS_1534 or bin_29_2_acIII_CDS_1998.

Subsystem: Pantothenate and CoA biosynthesis